# Nucleotide metabolism - Microbacterium sp. No. 7
KEGG pathway mio01232
Organism: Microbacterium sp. No. 7 (Prokaryotes > Bacteria > Actinomycetota > Microbacterium)
Genes are placed on KEGG's reference pathway by orthology. The organism may not use every step.
Class: Pathway map

Deoxyribonucleotide biosynthesis, ADP/GDP/CDP/UDP => dATP/dGTP/dCTP/dUTP (module M00053, complete in this genome):
1. ADP => dADP. dADP + Thioredoxin disulfide + H2O <=> Thioredoxin + ADP (R02017, EC 1.17.4.1). Catalysed by ribonucleoside-diphosphate reductase alpha chain: AOA12_07355; ribonucleoside-diphosphate reductase beta chain: AOA12_07360.
2. dADP <=> dATP. ATP + dADP <=> ADP + dATP (R01137, EC 2.7.4.6). Catalysed by nucleoside-diphosphate kinase: AOA12_12425.
3. New starting compound: GDP => dGDP. dGDP + Thioredoxin disulfide + H2O <=> GDP + Thioredoxin (R02019, EC 1.17.4.1). Catalysed by ribonucleoside-diphosphate reductase alpha chain: AOA12_07355; ribonucleoside-diphosphate reductase beta chain: AOA12_07360.
4. dGDP <=> dGTP. ATP + dGDP <=> ADP + dGTP (R01857, EC 2.7.4.6). Catalysed by nucleoside-diphosphate kinase: AOA12_12425.
5. New starting compound: CDP => dCDP. dCDP + Thioredoxin disulfide + H2O <=> Thioredoxin + CDP (R02024, EC 1.17.4.1). Catalysed by ribonucleoside-diphosphate reductase alpha chain: AOA12_07355; ribonucleoside-diphosphate reductase beta chain: AOA12_07360.
6. dCDP <=> dCTP. ATP + dCDP <=> ADP + dCTP (R02326, EC 2.7.4.6). Catalysed by nucleoside-diphosphate kinase: AOA12_12425.
7. New starting compound: UDP <=> dUDP. dUDP + Thioredoxin disulfide + H2O <=> Thioredoxin + UDP (R02018, EC 1.17.4.1). Catalysed by ribonucleoside-diphosphate reductase alpha chain: AOA12_07355; ribonucleoside-diphosphate reductase beta chain: AOA12_07360.
8. dUDP <=> dUTP. ATP + dUDP <=> ADP + dUTP (R02331, EC 2.7.4.6). Catalysed by nucleoside-diphosphate kinase: AOA12_12425.

Pyrimidine deoxyribonucleotide biosynthesis, UDP => dTTP (module M00938, complete in this genome):
1. UDP <=> dUDP. Reaction R02018 (AOA12_07355, AOA12_07360), as in step 7 of module M00053.
2. dUDP <=> dUTP. Reaction R02331 (AOA12_12425), as in step 8 of module M00053.
3. dUTP => dUMP. dUTP + H2O <=> dUMP + Diphosphate (R02100, EC 3.6.1.23). Catalysed by dUTP diphosphatase: AOA12_11175.
4. dUMP => dTMP. dUMP + 5,10-Methylenetetrahydrofolate <=> Dihydrofolate + dTMP (R02101, EC 2.1.1.45). Catalysed by thymidylate synthase: AOA12_14540.
5. dTMP => dTDP. ATP + dTMP <=> ADP + dTDP (R02094, EC 2.7.4.9). Catalysed by dTMP kinase: AOA12_06035.
6. dTDP <=> dTTP. ATP + dTDP <=> ADP + dTTP (R02093, EC 2.7.4.6). Catalysed by nucleoside-diphosphate kinase: AOA12_12425.

Guanine ribonucleotide biosynthesis, IMP => GDP,GTP (module M00050, complete in this genome):
1. IMP => Xanthosine 5'-phosphate. IMP + NAD+ + H2O <=> Xanthosine 5'-phosphate + NADH + H+ (R01130, EC 1.1.1.205). Catalysed by IMP dehydrogenase: AOA12_04095, AOA12_04105.
2. Xanthosine 5'-phosphate => GMP. ATP + Xanthosine 5'-phosphate + Ammonia <=> AMP + Diphosphate + GMP (R01230, EC 6.3.5.2). Catalysed by GMP synthase (glutamine-hydrolysing): guaA (AOA12_04130), AOA12_13360, AOA12_17950. Alternatively: ATP + Xanthosine 5'-phosphate + L-Glutamine + H2O <=> AMP + Diphosphate + GMP + L-Glutamate (R01231, EC 6.3.5.2). Catalysed by GMP synthase (glutamine-hydrolysing): guaA, AOA12_13360, AOA12_17950.
3. GMP <=> GDP. ATP + GMP <=> ADP + GDP (R00332, EC 2.7.4.8). Catalysed by guanylate kinase: AOA12_09790.
4. GDP <=> GTP. ATP + GDP <=> ADP + GTP (R00330, EC 2.7.4.6). Catalysed by nucleoside-diphosphate kinase: AOA12_12425.

Pyrimidine ribonucleotide biosynthesis, UMP => UDP/UTP,CDP/CTP (module M00052, complete in this genome):
1. UMP <=> UDP. ATP + UMP <=> ADP + UDP (R00158, EC 2.7.4.22). Catalysed by uridylate kinase: pyrH (AOA12_10420).
2. UDP <=> UTP. ATP + UDP <=> ADP + UTP (R00156, EC 2.7.4.6). Catalysed by nucleoside-diphosphate kinase: AOA12_12425.
3. UTP => CTP. ATP + UTP + Ammonia <=> ADP + Orthophosphate + CTP (R00571, EC 6.3.4.2). Catalysed by CTP synthase: AOA12_14100. Alternatively: ATP + UTP + L-Glutamine + H2O <=> ADP + Orthophosphate + CTP + L-Glutamate (R00573, EC 6.3.4.2). Catalysed by CTP synthase: AOA12_14100.
4. CTP <=> CDP. ATP + CDP <=> ADP + CTP (R00570, EC 2.7.4.6). Catalysed by nucleoside-diphosphate kinase: AOA12_12425.

Adenine ribonucleotide biosynthesis, IMP => ADP,ATP (module M00049, complete in this genome):
1. IMP => N6-(1,2-Dicarboxyethyl)-AMP. GTP + IMP + L-Aspartate <=> GDP + Orthophosphate + N6-(1,2-Dicarboxyethyl)-AMP (R01135, EC 6.3.4.4). Catalysed by adenylosuccinate synthase: AOA12_00720.
2. N6-(1,2-Dicarboxyethyl)-AMP => AMP. N6-(1,2-Dicarboxyethyl)-AMP <=> Fumarate + AMP (R01083, EC 4.3.2.2). Catalysed by adenylosuccinate lyase: AOA12_01825.
3. AMP <=> ADP. ATP + AMP <=> 2 ADP (R00127, EC 2.7.4.3). Catalysed by adenylate kinase: AOA12_03460.
4. ADP <=> ATP. ATP + NDP <=> ADP + Nucleoside triphosphate (R00331, EC 2.7.4.6). Catalysed by nucleoside-diphosphate kinase: AOA12_12425.

Adenine ribonucleotide degradation, AMP => Urate (module M00958, partly present):
1. AMP => IMP. Reaction R00181. No gene is listed for this step.
2. IMP => Inosine. IMP + H2O <=> Inosine + Orthophosphate (R01126, EC 3.1.3.5). Catalysed by 5'-nucleotidase: AOA12_18720.
3. From the substrate of step 1: AMP => Adenosine. AMP + H2O <=> Adenosine + Orthophosphate (R00183, EC 3.1.3.5). Catalysed by 5'-nucleotidase: AOA12_18720.
4. Adenosine => Inosine. Adenosine + H2O <=> Inosine + Ammonia (R01560, EC 3.5.4.4). Catalysed by adenosine deaminase: AOA12_05250.
5. Inosine <=> Hypoxanthine. Inosine + Orthophosphate <=> Hypoxanthine + alpha-D-Ribose 1-phosphate (R01863, EC 2.4.2.1). Catalysed by purine-nucleoside phosphorylase: AOA12_05335.
6. Hypoxanthine => Xanthine. Reaction R01768 or R01769. No gene is listed for this step.
7. Xanthine => Urate. Reaction R02103 or R02107. No gene is listed for this step.

Guanine ribonucleotide degradation, GMP => Urate (module M00959, partly present):
1. GMP => Guanosine. GMP + H2O <=> Guanosine + Orthophosphate (R01227, EC 3.1.3.5). Catalysed by 5'-nucleotidase: AOA12_18720.
2. Guanosine <=> Guanine. Guanosine + Orthophosphate <=> Guanine + alpha-D-Ribose 1-phosphate (R02147, EC 2.4.2.1). Catalysed by purine-nucleoside phosphorylase: AOA12_05335.
3. Guanine => Xanthine. Guanine + H2O <=> Xanthine + Ammonia (R01676, EC 3.5.4.3). Catalysed by guanine deaminase: AOA12_20755.
4. Xanthine => Urate. Reaction R02103 or R02107. No gene is listed for this step.

Further reactions:
- Adenine <=> AMP. AMP + Diphosphate <=> Adenine + 5-Phospho-alpha-D-ribose 1-diphosphate (R00190, EC 2.4.2.7). Catalysed by adenine phosphoribosyltransferase: AOA12_20895.
- Hypoxanthine => IMP. IMP + Diphosphate <=> Hypoxanthine + 5-Phospho-alpha-D-ribose 1-diphosphate (R01132, EC 2.4.2.8). Catalysed by hypoxanthine phosphoribosyltransferase: AOA12_19815.
- GMP => IMP. IMP + Ammonia + NADP+ <=> GMP + NADPH + H+ (R01134, EC 1.7.1.7). Catalysed by GMP reductase: AOA12_15625.
- dGTP => Deoxyguanosine. dGTP + H2O <=> Deoxyguanosine + Triphosphate (R01856, EC 3.1.5.1). Catalysed by dGTPase: AOA12_11455.
- dGMP => Deoxyguanosine. dGMP + H2O <=> Deoxyguanosine + Orthophosphate (R01968, EC 3.1.3.5). Catalysed by 5'-nucleotidase: AOA12_18720.
- Deoxyguanosine <=> Guanine. Deoxyguanosine + Orthophosphate <=> Guanine + 2-Deoxy-D-ribose 1-phosphate (R01969, EC 2.4.2.1). Catalysed by purine-nucleoside phosphorylase: AOA12_05335.
- Guanine => GMP. GMP + Diphosphate <=> Guanine + 5-Phospho-alpha-D-ribose 1-diphosphate (R01229, EC 2.4.2.8). Catalysed by hypoxanthine phosphoribosyltransferase: AOA12_19815.
- dGMP <=> dGDP. ATP + dGMP <=> ADP + dGDP (R02090, EC 2.7.4.8). Catalysed by guanylate kinase: AOA12_09790.
- Cytosine => Uracil. Cytosine + H2O <=> Uracil + Ammonia (R00974, EC 3.5.4.1). Catalysed by cytosine/creatinine deaminase: AOA12_20805.
- Uracil => UMP. UMP + Diphosphate <=> Uracil + 5-Phospho-alpha-D-ribose 1-diphosphate (R00966, EC 2.4.2.9). Catalysed by uracil phosphoribosyltransferase: AOA12_17075; pyrimidine operon attenuation protein / uracil phosphoribosyltransferase: AOA12_09755.
- UMP => Uridine. UMP + H2O <=> Uridine + Orthophosphate (R00963, EC 3.1.3.5). Catalysed by 5'-nucleotidase: AOA12_18720.
- CMP => Cytidine. CMP + H2O <=> Cytidine + Orthophosphate (R00511, EC 3.1.3.5). Catalysed by 5'-nucleotidase: AOA12_18720.
- CMP <=> CDP. ATP + CMP <=> ADP + CDP (R00512, EC 2.7.4.25). Catalysed by CMP/dCMP kinase: AOA12_14040.
- Cytidine => Uridine. Cytidine + H2O <=> Uridine + Ammonia (R01878, EC 3.5.4.5). Catalysed by cytidine deaminase: AOA12_05240.
- dUMP => dUDP. ATP + dUMP <=> ADP + dUDP (R02098, EC 2.7.4.9). Catalysed by dTMP kinase: AOA12_06035.
- dUMP => Deoxyuridine. dUMP + H2O <=> Deoxyuridine + Orthophosphate (R02102, EC 3.1.3.5). Catalysed by 5'-nucleotidase: AOA12_18720.
- Deoxyuridine => dUMP. ATP + Deoxyuridine <=> ADP + dUMP (R02099, EC 2.7.1.21). Catalysed by thymidine kinase: AOA12_05900.
- dCMP => Deoxycytidine. dCMP + H2O <=> Deoxycytidine + Orthophosphate (R01664, EC 3.1.3.5). Catalysed by 5'-nucleotidase: AOA12_18720.
- dCMP <=> dCDP. ATP + dCMP <=> ADP + dCDP (R01665, EC 2.7.4.25). Catalysed by CMP/dCMP kinase: AOA12_14040.
- Deoxycytidine => Deoxyuridine. Deoxycytidine + H2O <=> Deoxyuridine + Ammonia (R02485, EC 3.5.4.5). Catalysed by cytidine deaminase: AOA12_05240.
- dCTP => dUTP. dCTP + H2O <=> dUTP + Ammonia (R02325, EC 3.5.4.13). Catalysed by dCTP deaminase: AOA12_02115.
- dTMP => Thymidine. dTMP + H2O <=> Thymidine + Orthophosphate (R01569, EC 3.1.3.5). Catalysed by 5'-nucleotidase: AOA12_18720.
- Thymidine => dTMP. ATP + Thymidine <=> ADP + dTMP (R01567, EC 2.7.1.21). Catalysed by thymidine kinase: AOA12_05900.
- Thymidine <=> Thymine. Thymidine + Orthophosphate <=> Thymine + 2-Deoxy-D-ribose 1-phosphate (R01570, EC 2.4.2.4). Catalysed by thymidine phosphorylase: AOA12_05245.
- dTTP => dTMP. dTTP + H2O <=> dTMP + Diphosphate (R11323, EC 3.6.1.-). Catalysed by nucleoside triphosphate pyrophosphatase: AOA12_05360.
- Adenosine <=> Adenine. Adenosine + Orthophosphate <=> Adenine + alpha-D-Ribose 1-phosphate (R01561, EC 2.4.2.1). Catalysed by purine-nucleoside phosphorylase: AOA12_05335.
- Xanthine => Xanthosine 5'-phosphate. Xanthosine 5'-phosphate + Diphosphate <=> Xanthine + 5-Phospho-alpha-D-ribose 1-diphosphate (R02142, EC 2.4.2.8). Catalysed by hypoxanthine phosphoribosyltransferase: AOA12_19815.
- Xanthosine 5'-phosphate => Xanthosine. Xanthosine 5'-phosphate + H2O <=> Xanthosine + Orthophosphate (R02719, EC 3.1.3.5). Catalysed by 5'-nucleotidase: AOA12_18720.
- Xanthosine <=> Xanthine. Xanthosine + Orthophosphate <=> Xanthine + alpha-D-Ribose 1-phosphate (R02297, EC 2.4.2.1). Catalysed by purine-nucleoside phosphorylase: AOA12_05335.
- UTP => UMP. UTP + H2O <=> UMP + Diphosphate (R00662, EC 3.6.1.-). Catalysed by nucleoside triphosphate pyrophosphatase: AOA12_05360.
- CTP => CMP. CTP + H2O <=> CMP + Diphosphate (R00515, EC 3.6.1.-). Catalysed by nucleoside triphosphate pyrophosphatase: AOA12_05360.
- XTP => Xanthosine 5'-phosphate. XTP + H2O <=> Xanthosine 5'-phosphate + Diphosphate (R02720, EC 3.6.1.66). Catalysed by XTP/dITP diphosphohydrolase: AOA12_08795.
- dIDP <=> dITP. ATP + dIDP <=> ADP + dITP (R03530, EC 2.7.4.6). Catalysed by nucleoside-diphosphate kinase: AOA12_12425.
- dITP => 2'-Deoxyinosine 5'-phosphate. dITP + H2O <=> 2'-Deoxyinosine 5'-phosphate + Diphosphate (R03531, EC 3.6.1.66). Catalysed by XTP/dITP diphosphohydrolase: AOA12_08795.
- 2'-Deoxyinosine 5'-phosphate => Deoxyinosine. 2'-Deoxyinosine 5'-phosphate + H2O <=> Deoxyinosine + Orthophosphate (R12958, EC 3.1.3.5). Catalysed by 5'-nucleotidase: AOA12_18720.
- Deoxyinosine <=> Hypoxanthine. Deoxyinosine + Orthophosphate <=> Hypoxanthine + 2-Deoxy-D-ribose 1-phosphate (R02748, EC 2.4.2.1). Catalysed by purine-nucleoside phosphorylase: AOA12_05335.
- IDP <=> ITP. ATP + IDP <=> ADP + ITP (R00722, EC 2.7.4.6). Catalysed by nucleoside-diphosphate kinase: AOA12_12425.
- dAMP <=> dADP. ATP + dAMP <=> ADP + dADP (R01547, EC 2.7.4.3). Catalysed by adenylate kinase: AOA12_03460.
- dAMP => Deoxyadenosine. dAMP + H2O <=> Deoxyadenosine + Orthophosphate (R02088, EC 3.1.3.5). Catalysed by 5'-nucleotidase: AOA12_18720.
- Deoxyadenosine => Deoxyinosine. Deoxyadenosine + H2O <=> Deoxyinosine + Ammonia (R02556, EC 3.5.4.4). Catalysed by adenosine deaminase: AOA12_05250.
- Deoxyadenosine <=> Adenine. Deoxyadenosine + Orthophosphate <=> Adenine + 2-Deoxy-D-ribose 1-phosphate (R02557, EC 2.4.2.1). Catalysed by purine-nucleoside phosphorylase: AOA12_05335.

Modules complete in this genome:
- Adenine ribonucleotide biosynthesis, IMP => ADP,ATP (M00049)
- Guanine ribonucleotide biosynthesis, IMP => GDP,GTP (M00050)
- Pyrimidine ribonucleotide biosynthesis, UMP => UDP/UTP,CDP/CTP (M00052)
- Deoxyribonucleotide biosynthesis, ADP/GDP/CDP/UDP => dATP/dGTP/dCTP/dUTP (M00053)
- Pyrimidine deoxyribonucleotide biosynthesis, UDP => dTTP (M00938)
